One subsystem of Borkfalkia_sp904373255_corn_gapFilled_adapted (ParkinsonLab/Chicken_microbiome), a genome-scale metabolic model of an organism or community that the file does not name: 5 reactions and 1 gene.

1. alpha-D-Glucose 1-phosphate 1,6-phosphomutase, EC 5.4.2.2, 2.7.5.1
   Glucose-1-phosphate ⇌ D-glucose-6-phosphate  (cytosol)
   Genes: k141_95_4513_5859

2. D-Ribose 1,5-phosphomutase, EC 5.4.2.2, 2.7.5.1
   Ribose 1-phosphate ⇌ ribose-5-phosphate  (cytosol)
   Genes: k141_95_4513_5859

3. alpha-D-Hexose 1-phosphate 1,6-phosphomutase, EC 5.4.2.2, 2.7.5.1
   alpha-D-Hexose 1-phosphate ⇌ alpha-D-Hexose 6-phosphate  (cytosol)
   Genes: k141_95_4513_5859

4. alpha-D-glucose 1,6-phosphomutase, EC 5.4.2.2, 2.7.5.1
   Glucose-1-phosphate ⇌ beta-D-Glucose 6-phosphate  (cytosol)
   Genes: k141_95_4513_5859

5. D-Ribose 1,5-phosphomutase, EC 5.4.2.2, 2.7.5.1
   Ribose 1-phosphate ⇌ alpha-D-Ribose 5-phosphate  (cytosol)
   Genes: k141_95_4513_5859

Subsystem: glycogen biosynthesis I (from ADP-D-Glucose)